One subsystem of Mada85 (Talon-Jost/SynCom), a genome-scale metabolic model of an organism or community that the file does not name: 14 reactions and 2 genes.

reaction | equation | compartment | EC | gene rule | PMID
L-serine ammonia-lyase | L-Serine → Pyruvate + NH3 | cytosol | 4.3.1.17, 4.2.1.13 | gnl_DSMZ_unitig_0_quiver_consensus_2974591_2975775 | -
glutathione gamma-glutamylaminopeptidase | H2O + GSH → L-Glutamate + Cys-Gly | cytosol | 3.4.19.13 | gnl_DSMZ_unitig_0_quiver_consensus_2064800_2063256 | -
leukotriene-C4 hydrolase | H2O + Leukotriene C4 ⇌ L-Glutamate + LTD4 | cytosol | 2.3.2.2 | gnl_DSMZ_unitig_0_quiver_consensus_2064800_2063256 | -
(5-Glutamyl)-peptide:amino-acid 5-glutamyltransferase | L-Glutamate + L-3-Cyanoalanine ⇌ H2O + gamma-Glutamyl-beta-cyanoalanine | cytosol | 2.3.2.2 | gnl_DSMZ_unitig_0_quiver_consensus_2064800_2063256 | -
gamma-glutamyltranspeptidase family protein | H+ + L-Glutamate + L-3-Cyanoalanine → H2O + CO2 + gamma-Glutamyl-3-aminopropiononitrile | cytosol | 2.3.2.2 | gnl_DSMZ_unitig_0_quiver_consensus_2064800_2063256 | -
gamma-Glutamyl-beta-aminopropiononitrile amidohydrolase | L-Glutamate + 3-Aminopropiononitrile ⇌ H2O + gamma-Glutamyl-3-aminopropiononitrile | cytosol | 2.3.2.2 | gnl_DSMZ_unitig_0_quiver_consensus_2064800_2063256 | -
(5-Glutamyl)-peptide:amino-acid 5-glutamyltransferase | Leukotriene C4 + Amino acid ⇌ LTD4 + 5-L-Glutamyl amino acid | cytosol | 2.3.2.2 | gnl_DSMZ_unitig_0_quiver_consensus_2064800_2063256 | -
(5-L-glutamyl)-peptide:amino-acid 5-glutamyltransferase | H+ + (5-L-Glutamyl)-peptide + Amino acid ⇌ Peptide + 5-L-Glutamyl amino acid | cytosol | 2.3.2.2 | gnl_DSMZ_unitig_0_quiver_consensus_2064800_2063256 | -
(5-L-glutamyl)-peptide:taurine 5-glutamyltransferase | H+ + Taurine + (5-L-Glutamyl)-peptide ⇌ 5-Glutamyl-taurine + Peptide | cytosol | 2.3.2.2 | gnl_DSMZ_unitig_0_quiver_consensus_2064800_2063256 | -
(5-L-glutamyl)-peptide:Se-Methylselenocysteine 5-glutamyltransferase | H+ + (5-L-Glutamyl)-peptide + Se-Methylselenocysteine ⇌ Peptide + 5-L-Glutamyl-Se-methylselenocysteine | cytosol | 2.3.2.2 | gnl_DSMZ_unitig_0_quiver_consensus_2064800_2063256 | -
glutathione:L-amino-acid 5-glutamyltransferase | GSH + L-Amino acid ⇌ Cys-Gly + (5-L-Glutamyl)-L-amino acid | cytosol | 2.3.2.2 | gnl_DSMZ_unitig_0_quiver_consensus_2064800_2063256 | -
L-threonine ammonia-lyase (2-oxobutanoate-forming) | L-Threonine → NH3 + 2-Oxobutyrate | cytosol | 4.3.1.19, 4.2.1.16 | gnl_DSMZ_unitig_0_quiver_consensus_2974591_2975775 | -
gamma-glutamyltranspeptidase family protein | H2O + R-S-Glutathione → L-Glutamate + R-S-Alanylglycine | cytosol | 2.3.2.2 | gnl_DSMZ_unitig_0_quiver_consensus_2064800_2063256 | -
(5-Glutamyl)-peptide:amino-acid 5-glutamyltransferase | H2O + H+ + R-S-Glutathione → L-Glutamate + R-S-Cysteinylglycine | cytosol | 2.3.2.2 | gnl_DSMZ_unitig_0_quiver_consensus_2064800_2063256 | -

Subsystem: hypoglycin biosynthesis